Sterol Biosynthesis in Saccharomyces cerevisiae S288C
Subsystem of Results_151012_glucose_0.25_iMM904_NADcorrected_1127_FTHFLm_YPD_g_m_n_c (tlawrence3/Tasmanian-Devil), a genome-scale metabolic model of Saccharomyces cerevisiae S288C. It holds 7 reactions and 5 genes.
The model file names no subsystems; reactions are grouped by the subsystem or pathway that their identifiers have in BiGG, VMH, KEGG or MetaCyc, so a group may be only a fragment of its pathway.

- Coenzyme_A + R Mevalonate ⇌ Hydroxymethylglutaryl_CoA in the cytosol. Hydroxymethylglutaryl CoA reductase (EC 1.1.1.34), encoded by HMG2 or HMG1.
- R Mevalonate → R 5 Phosphomevalonate in the cytosol. Mevalonate kinase  atp (EC 2.7.1.36), encoded by ERG12.
- R 5 Phosphomevalonate → R 5 Diphosphomevalonate in the cytosol. Phosphomevalonate kinase (EC 2.7.4.2), encoded by ERG8.
- R 5 Diphosphomevalonate → CO2 + Isopentenyl_diphosphate in the cytosol. Diphosphomevalonate decarboxylase (EC 4.1.1.33), encoded by MVD1.
- R Mevalonate → R 5 Phosphomevalonate in the cytosol. Mevalonate kinase  ctp (EC 2.7.1.36), encoded by ERG12.
- R Mevalonate → R 5 Phosphomevalonate in the cytosol. Mevalonate kinase  gtp (EC 2.7.1.36), encoded by ERG12.
- R Mevalonate → R 5 Phosphomevalonate in the cytosol. Mevalonate kinase  utp (EC 2.7.1.36), encoded by ERG12.